Carbon metabolism - Borreliella carolinensis
KEGG pathway bcaz01200
Organism: Borreliella carolinensis (Prokaryotes > Bacteria > Spirochaetota > Borreliella)
Genes are placed on KEGG's reference pathway by orthology. The organism may not use every step.
Class: Pathway map

## Glycolysis, core module involving three-carbon compounds (module M00002, complete in this genome)
(1) Glycerone phosphate <=> D-Glyceraldehyde 3-phosphate. D-Glyceraldehyde 3-phosphate <=> Glycerone phosphate (R01015, EC 5.3.1.1). Catalysed by triosephosphate isomerase (TIM): tpiA (QIA18_00585).
(2) D-Glyceraldehyde 3-phosphate <=> 3-Phospho-D-glyceroyl phosphate. D-Glyceraldehyde 3-phosphate + Orthophosphate + NAD+ <=> 3-Phospho-D-glyceroyl phosphate + NADH + H+ (R01061, EC 1.2.1.12). Catalysed by glyceraldehyde 3-phosphate dehydrogenase (phosphorylating): gap (QIA18_00595).
(3) 3-Phospho-D-glyceroyl phosphate <=> 3-Phospho-D-glycerate. ATP + 3-Phospho-D-glycerate <=> ADP + 3-Phospho-D-glyceroyl phosphate (R01512, EC 2.7.2.3). Catalysed by phosphoglycerate kinase: QIA18_00590.
(4) 3-Phospho-D-glycerate <=> 2-Phospho-D-glycerate. 2-Phospho-D-glycerate <=> 3-Phospho-D-glycerate (R01518, EC 5.4.2.11). Catalysed by 2,3-bisphosphoglycerate-dependent phosphoglycerate mutase: gpmA (QIA18_03615).
(5) 2-Phospho-D-glycerate <=> Phosphoenolpyruvate. 2-Phospho-D-glycerate <=> Phosphoenolpyruvate + H2O (R00658, EC 4.2.1.11). Catalysed by enolase 1/2/3: eno (QIA18_01965).
(6) Phosphoenolpyruvate => Pyruvate. ATP + Pyruvate <=> ADP + Phosphoenolpyruvate (R00200, EC 2.7.1.40). Catalysed by pyruvate kinase: pyk (QIA18_02020).

## Pentose phosphate pathway, oxidative phase, glucose-6P => ribulose-5P (module M00006, complete in this genome)
(1) beta-D-Glucose 6-phosphate => D-Glucono-1,5-lactone 6-phosphate. beta-D-Glucose 6-phosphate + NADP+ <=> D-Glucono-1,5-lactone 6-phosphate + NADPH + H+ (R02736, EC 1.1.1.363, 1.1.1.49). Catalysed by glucose-6-phosphate 1-dehydrogenase: zwf (QIA18_03505). Alternatively: beta-D-Glucose 6-phosphate + NAD+ <=> D-Glucono-1,5-lactone 6-phosphate + NADH + H+ (R10907, EC 1.1.1.363). Catalysed by glucose-6-phosphate 1-dehydrogenase: zwf.
(2) D-Glucono-1,5-lactone 6-phosphate => 6-Phospho-D-gluconate. D-Glucono-1,5-lactone 6-phosphate + H2O <=> 6-Phospho-D-gluconate (R02035, EC 3.1.1.31). Catalysed by 6-phosphogluconolactonase: pgl (QIA18_01415).
(3) 6-Phospho-D-gluconate => D-Ribulose 5-phosphate. 6-Phospho-D-gluconate + NADP+ <=> D-Ribulose 5-phosphate + CO2 + NADPH + H+ (R01528, EC 1.1.1.44). Catalysed by 6-phosphogluconate dehydrogenase: gnd (QIA18_03090). Alternatively: 6-Phospho-D-gluconate + NAD+ <=> D-Ribulose 5-phosphate + CO2 + NADH + H+ (R10221, EC 1.1.1.343). Catalysed by 6-phosphogluconate dehydrogenase: gnd.

## Phosphate acetyltransferase-acetate kinase pathway, acetyl-CoA => acetate (module M00579, complete in this genome)
(1) Acetyl-CoA <=> Acetyl phosphate. Acetyl-CoA + Orthophosphate <=> CoA + Acetyl phosphate (R00230, EC 2.3.1.8). Catalysed by phosphate acetyltransferase: pta (QIA18_03235).
(2) Acetyl phosphate <=> Acetate. ATP + Acetate <=> ADP + Acetyl phosphate (R00315, EC 2.7.2.1). Catalysed by acetate kinase: QIA18_03425.

## Glycolysis (Embden-Meyerhof pathway), glucose => pyruvate (module M00001, partly present)
(1) alpha-D-Glucose => alpha-D-Glucose 6-phosphate. Reaction R01786 or R02189 or R09085. No gene is listed for this step.
(2) alpha-D-Glucose 6-phosphate <=> D-Fructose 6-phosphate (R13199, EC 5.3.1.9). Catalysed by glucose-6-phosphate isomerase: QIA18_03980.
(3) D-Fructose 6-phosphate => D-Fructose 1,6-bisphosphate. ATP + D-Fructose 6-phosphate <=> ADP + D-Fructose 1,6-bisphosphate (R00756, EC 2.7.1.11). Catalysed by 6-phosphofructokinase 1: QIA18_03965.
(4) D-Fructose 1,6-bisphosphate <=> Glycerone phosphate + D-Glyceraldehyde 3-phosphate (R01068, EC 4.1.2.13). Catalysed by fructose-bisphosphate aldolase, class II: fbaA (QIA18_02515).
(5) Glycerone phosphate <=> D-Glyceraldehyde 3-phosphate. Reaction R01015 (tpiA), as in step 1 of module M00002.
(6) D-Glyceraldehyde 3-phosphate <=> 3-Phospho-D-glyceroyl phosphate. Reaction R01061 (gap), as in step 2 of module M00002.
(7) 3-Phospho-D-glyceroyl phosphate <=> 3-Phospho-D-glycerate. Reaction R01512 (QIA18_00590), as in step 3 of module M00002.
(8) 3-Phospho-D-glycerate <=> 2-Phospho-D-glycerate. Reaction R01518 (gpmA), as in step 4 of module M00002.
(9) 2-Phospho-D-glycerate <=> Phosphoenolpyruvate. Reaction R00658 (eno), as in step 5 of module M00002.
(10) Phosphoenolpyruvate => Pyruvate. Reaction R00200 (pyk), as in step 6 of module M00002.

## Further reactions
Acetoacetyl-CoA <=> Acetyl-CoA. 2 Acetyl-CoA <=> CoA + Acetoacetyl-CoA (R00238, EC 2.3.1.9). Catalysed by acetyl-CoA C-acetyltransferase: QIA18_00850.
D-Erythrose 4-phosphate + Glycerone phosphate => Sedoheptulose 1,7-bisphosphate. Sedoheptulose 1,7-bisphosphate <=> Glycerone phosphate + D-Erythrose 4-phosphate (R01829, EC 4.1.2.13). Catalysed by fructose-bisphosphate aldolase, class II: fbaA.
D-Ribose 5-phosphate <=> D-Ribulose 5-phosphate (R01056, EC 5.3.1.6). Catalysed by ribose 5-phosphate isomerase A: rpiA (QIA18_03610).
Glycine => L-Serine. 5,10-Methylenetetrahydrofolate + Glycine + H2O <=> Tetrahydrofolate + L-Serine (R00945, EC 2.1.2.1). Catalysed by glycine hydroxymethyltransferase: glyA (QIA18_03295).
10-Formyltetrahydrofolate => 5,10-Methenyltetrahydrofolate. 5,10-Methenyltetrahydrofolate + H2O <=> 10-Formyltetrahydrofolate + H+ (R01655, EC 3.5.4.9). Catalysed by methylenetetrahydrofolate dehydrogenase (NADP+) / methenyltetrahydrofolate cyclohydrolase: QIA18_00445.
5,10-Methenyltetrahydrofolate => 5,10-Methylenetetrahydrofolate. 5,10-Methylenetetrahydrofolate + NADP+ <=> 5,10-Methenyltetrahydrofolate + NADPH (R01220, EC 1.5.1.5). Catalysed by methylenetetrahydrofolate dehydrogenase (NADP+) / methenyltetrahydrofolate cyclohydrolase: QIA18_00445.
D-Ribose 5-phosphate <=> 5-Phospho-alpha-D-ribose 1-diphosphate. ATP + D-Ribose 5-phosphate <=> AMP + 5-Phospho-alpha-D-ribose 1-diphosphate (R01049, EC 2.7.6.1). Catalysed by ribose-phosphate pyrophosphokinase: QIA18_03005.
alpha-D-Glucose 6-phosphate <=> beta-D-Fructose 6-phosphate (R02740, EC 5.3.1.9). Catalysed by glucose-6-phosphate isomerase: QIA18_03980.

## Modules complete in this genome
Glycolysis, core module involving three-carbon compounds (M00002)
PRPP biosynthesis, ribose-5P => PRPP (M00005)
Pentose phosphate pathway, oxidative phase, glucose-6P => ribulose-5P (M00006)
Phosphate acetyltransferase-acetate kinase pathway, acetyl-CoA => acetate (M00579)
